One subsystem of Path2Models BMID000000140832, a genome-scale metabolic model of Dinoroseobacter shibae (strain DFL 12): 19 reactions and 18 genes.
The model assigns no subsystems; reactions are grouped by the KEGG pathway of their KEGG reaction, so a group may be only a fragment of its pathway. Arrows are two-way because the pipeline did not curate directions.

reaction | equation | compartment | EC | gene rule | PMID
5,6-Dihydrouracil amidohydrolase | H2O + 5,6-dihydrouracil ⇌ H(+) + N-carbamoyl-beta-alaninate | intracellular | 3.5.2.2 | Dshi_1370 | -
pyruvate:pyruvate acetaldehydetransferase (decarboxylating) | H(+) + 2 pyruvate ⇌ CO(2) + 2-acetyllactate | intracellular | 2.2.1.6, 4.1.3.18 | Dshi_1779 or Dshi_1781 or Dshi_3840 | -
2,3-Dihydroxy-3-methylbutanoate:NADP+ oxidoreductase (isomerizing) | H(+) + 2-acetyllactate + NADPH ⇌ NADP(+) + 2,3-dihydroxy-3-methylbutanoate | intracellular | 1.1.1.86 | Dshi_2396 | -
2,3-Dihydroxy-3-methylbutanoate hydro-lyase | 2,3-dihydroxy-3-methylbutanoate ⇌ H2O + 3-methyl-2-oxobutanoate | intracellular | 4.2.1.9 | Dshi_0129 or Dshi_1244 | -
L-Valine:2-oxoglutarate aminotransferase | 3-methyl-2-oxobutanoate + L-glutamate ⇌ L-valine zwitterion + 2-oxoglutarate | intracellular | 2.6.1.42, 2.6.1.6 | Dshi_2837 or Dshi_3301 or Dshi_4206 | -
5,10-Methylenetetrahydrofolate:3-methyl-2-oxobutanoate hydroxymethyltransferase | (6R)-5,10-methylenetetrahydrofolate + H2O + 3-methyl-2-oxobutanoate ⇌ (6S)-5,6,7,8-tetrahydrofolate + 2-dehydropantoate | intracellular | 2.1.2.11 | Dshi_2966 | -
(R)-Pantoate:NADP+ 2-oxidoreductase | H(+) + NADPH + 2-dehydropantoate ⇌ NADP(+) + (R)-pantoate | intracellular | 1.1.1.169 | Dshi_1216 | -
(R)-Pantoate:beta-alanine ligase (AMP-forming) | H(+) + diphosphate(3-) + AMP + (R)-pantothenate ⇌ beta-alanine zwitterion + ATP + (R)-pantoate | intracellular | 6.3.2.1 | Dshi_2952 | -
Pantothenate amidohydrolase | H2O + (R)-pantothenate ⇌ beta-alanine zwitterion + (R)-pantoate | intracellular | 3.5.1.22 | Dshi_2952 | -
N-[(R)-4'-Phosphopantothenoyl]-L-cysteine carboxy-lyase | H(+) + N-[(R)-4-phosphonatopantothenoyl]-L-cysteinate ⇌ CO(2) + D-pantetheine 4'-phosphate | intracellular | 4.1.1.36 | Dshi_2976 | -
ATP:pantothenate 4'-phosphotransferase | H(+) + D-pantetheine 4'-phosphate + ADP ⇌ pantetheine + ATP | intracellular | 2.7.1.33, 2.7.1.34 | Dshi_1331 | -
ATP:pantetheine-4'-phosphate adenylyltransferase | H(+) + ATP + D-pantetheine 4'-phosphate ⇌ diphosphate(3-) + 3'-dephospho-CoA(2-) | intracellular | 2.7.7.3 | Dshi_1744 | -
ATP:dephospho-CoA 3'-phosphotransferase | H(+) + CoA + ADP ⇌ ATP + 3'-dephospho-CoA(2-) | intracellular | 2.7.1.24 | Dshi_3449 | -
Dephospho-CoA nucleotidohydrolase | H2O + 3'-dephospho-CoA(2-) ⇌ 2 H(+) + AMP + D-pantetheine 4'-phosphate | intracellular | 3.6.1.9 | Dshi_1744 | -
(R)-4'-Phosphopantothenate:L-cysteine ligase | H(+) + diphosphate(3-) + AMP + N-[(R)-4-phosphonatopantothenoyl]-L-cysteinate ⇌ ATP + (R)-4'-phosphopantothenate + L-cysteine zwitterion | intracellular | 6.3.2.5 | Dshi_2976 | -
(R)-4'-Phosphopantothenate:L-cysteine ligase | (R)-4'-phosphopantothenate + L-cysteine zwitterion + CTP(3-) ⇌ H(+) + diphosphate(3-) + CMP + N-[(R)-4-phosphonatopantothenoyl]-L-cysteinate | intracellular | 6.3.2.5 | Dshi_2976 | -
ATP:pantothenate 4'-phosphotransferase | H(+) + N-[(R)-4-phosphonatopantothenoyl]-L-cysteinate + ADP ⇌ ATP + N-[(R)-pantothenoyl]-L-cysteinate | intracellular | 2.7.1.33 | Dshi_1331 | -
ATP:pantothenate 4'-phosphotransferase | H(+) + (R)-4'-phosphopantothenate + ADP ⇌ ATP + (R)-pantothenate | intracellular | 2.7.1.33 | Dshi_1331 | -
CoA:apo-[acyl-carrier-protein] pantetheinephosphotransferase | CoA + apo-[acyl-carrier protein] ⇌ adenosine 3',5'-bisphosphate + holo-[acyl-carrier protein] | intracellular | 2.7.8.-, 2.7.8.7 | Dshi_0198 | -

Subsystem: Pantothenate and CoA biosynthesis